Thiamine metabolism in Thioalkalivibrio nitratireducens (strain DSM 14787 / UNIQEM 213 / ALEN2)
Subsystem of Path2Models BMID000000142488, a genome-scale metabolic model of Thioalkalivibrio nitratireducens (strain DSM 14787 / UNIQEM 213 / ALEN2). It holds 8 reactions and 7 genes.
The model assigns no subsystems; reactions are grouped by the KEGG pathway of their KEGG reaction, so a group may be only a fragment of its pathway. Arrows are two-way because the pipeline did not curate directions.

- L-cysteine zwitterion + [Enzyme]-cysteine ⇌ L-alanine zwitterion + [Enzyme]-S-sulfanylcysteine in the intracellular. L-cysteine:[ThiI] sulfurtransferase (EC 2.8.1.7), encoded by TVNIR_1676 or TVNIR_3084.
- 2-Methyl-4-amino-5-hydroxymethylpyrimidine diphosphate + ADP ⇌ ATP + 4-amino-2-methyl-5-phosphonatomethylpyrimidine(2-) in the intracellular. ATP:4-amino-2-methyl-5-phosphomethylpyrimidine phosphotransferase (EC 2.7.4.7), encoded by TVNIR_3452.
- H(+) + ADP + 4-amino-2-methyl-5-phosphonatomethylpyrimidine(2-) ⇌ ATP + 4-amino-5-hydroxymethyl-2-methylpyrimidine in the intracellular. ATP:4-amino-5-hydroxymethyl-2-methylpyrimidine 5-phosphotransferase (EC 2.7.1.49), encoded by TVNIR_3452.
- 4-amino-5-hydroxymethyl-2-methylpyrimidine ⇌ 5-amino-1-(5-phosphonato-D-ribosyl)imidazol-3-ium in the intracellular. R03472, encoded by TVNIR_3762.
- H(+) + 2-Methyl-4-amino-5-hydroxymethylpyrimidine diphosphate + 4-methyl-5-(2-phosphonatooxyethyl)thiazole(2-) ⇌ diphosphate(3-) + thiamine(1+) monophosphate(2-) in the intracellular. 2-methyl-4-amino-5-hydroxymethylpyrimidine-diphosphate:4-methyl-5-(2-phosphoethyl)-thiazole 2-methyl-4-aminopyridine-5-methenyltransferase (EC 2.5.1.3), encoded by TVNIR_3453.
- ATP + thiamine(1+) monophosphate(2-) ⇌ ADP + Thiamine diphosphate in the intracellular. ATP:thiamin-phosphate phosphotransferase (EC 2.7.4.16), encoded by TVNIR_0992.
- H2O + Thiamine diphosphate ⇌ H(+) + thiamine(1+) monophosphate(2-) + phosphate in the intracellular. Thiamin diphosphate phosphohydrolase (EC 3.6.1.15), encoded by TVNIR_0992.
- H(+) + pyruvate + D-glyceraldehyde 3-phosphate ⇌ CO(2) + 1-deoxy-D-xylulose 5-phosphate(2-) in the intracellular. 1-Deoxy-D-xylulose-5-phosphate pyruvate-lyase (carboxylating) (EC 2.2.1.7), encoded by TVNIR_3435.

Genes: TVNIR_0992, TVNIR_1676, TVNIR_3084, TVNIR_3762, TVNIR_3452, TVNIR_3453, TVNIR_3435